# Cardiolipin Biosynthesis CL(i-14:0/18:2(9Z,11Z)/i-24:0/i-24:0) (SMP0242355, PW244107)

Organism: Homo sapiens
Category: Metabolite Pathway / Metabolic

## Description
Cardiolipin (CL) is an important component of the inner mitochondrial membrane where it constitutes about 20% of the total lipid composition. It is essential for the optimal function of numerous enzymes that are involved in mitochondrial energy metabolism (Wikipedia). Cardiolipin biosynthesis occurs mainly in the mitochondria, but there also exists an alternative synthesis route for CDP-diacylglycerol that takes place in the endoplasmic reticulum. This second route may supplement this pathway. All membrane-localized enzymes are coloured dark green in the image. First, dihydroxyacetone phosphate (or glycerone phosphate) from glycolysis is used by the cytosolic enzyme glycerol-3-phosphate dehydrogenase [NAD(+)] to synthesize sn-glycerol 3-phosphate. Second, the mitochondrial outer membrane enzyme glycerol-3-phosphate acyltransferase esterifies an acyl-group to the sn-1 position of sn-glycerol 3-phosphate to form 1-acyl-sn-glycerol 3-phosphate (lysophosphatidic acid or LPA). Third, the enzyme 1-acyl-sn-glycerol-3-phosphate acyltransferase converts LPA into phosphatidic acid (PA or 1,2-diacyl-sn-glycerol 3-phosphate) by esterifying an acyl-group to the sn-2 position of the glycerol backbone. PA is then transferred to the inner mitochondrial membrane to continue cardiolipin synthesis. Fourth, magnesium-dependent phosphatidate cytidylyltransferase catalyzes the conversion of PA into CDP-diacylglycerol. Fifth, CDP-diacylglycerol--glycerol-3-phosphate 3-phosphatidyltransferase synthesizes phosphatidylglycerophosphate (PGP). Sixth, phosphatidylglycerophosphatase and protein-tyrosine phosphatase dephosphorylates PGP to form phosphatidylglycerol (PG). Last, cardiolipin synthase catalyzes the synthesis of cardiolipin by transferring a phosphatidyl group from a second CDP-diacylglycerol to PG. It requires a divalent metal cation cofactor.

## Reactions among these elements
1. Dihydroxyacetone phosphate + NADH => Glycerol 3-phosphate + NAD; catalyst: Glycerol-3-phosphate dehydrogenase [NAD(+)], cytoplasmic (GPD1)
2. Isotetradecanoyl-CoA + Glycerol 3-phosphate => Coenzyme A + LysoPA(i-14:0/0:0); catalyst: Glycerol-3-phosphate acyltransferase (GPAM)

## Proteins
Glycerol-3-phosphate dehydrogenase [NAD(+)], cytoplasmic (GPD1, P21695); 1-Acyl-sn-glycerol-3-phosphate acyltransferase epsilon (AGPAT5, Q9NUQ2); Phosphatidate cytidylyltransferase 2 (CDS2, O95674); CDP-diacylglycerol--glycerol-3-phosphate 3-phosphatidyltransferase, mitochondrial (PGS1, Q32NB8); Phosphatidylglycerophosphatase and protein-tyrosine phosphatase 1 (PTPMT1, Q8WUK0); Cardiolipin synthase (CRLS1, Q9UJA2); Glycerol-3-phosphate acyltransferase

## Genes in the diagram
GPAM

## Metabolites
(9Z,11Z)-Octadecadienoyl-CoA; CDP-DG(i-14:0/18:2(9Z,11Z)); CDP-DG(i-24:0/i-24:0); Coenzyme A; Cytidine monophosphate; Cytidine triphosphate; Dihydroxyacetone phosphate; Glycerol 3-phosphate; Hydrogen Ion; Isotetradecanoyl-CoA; LysoPA(i-14:0/0:0); NAD; NADH; PG(16:0/16:0); Phosphate; Pyrophosphate; Water

## References
PMID 16678169, PMID 21173190, PMID 22409430, PMID 16460752, PMID 24549054, PMID 7772607, PMID 14702039, PMID 17974005